A KEGG organism pathway
Organism: Bacillus sp. Man122 (Prokaryotes > Bacteria > Bacilli > Bacillus)
The steps and any description are KEGG's general ones. This genome's genes are matched to them by orthology.
Only part of this genome's gene assignments is listed here.

Reactions:
* di-trans,poly-cis-Undecaprenyl diphosphate => di-trans,poly-cis-Undecaprenyl phosphate. di-trans,poly-cis-Undecaprenyl diphosphate + H2O <=> di-trans,poly-cis-Undecaprenyl phosphate + Orthophosphate (R05627, EC 3.6.1.27). Catalysed by undecaprenyl-diphosphatase: bcrC (MAK48_18855).

Other genes on the map:
* rodA (MAK48_19680): peptidoglycan glycosyltransferase [K05837; EC 2.4.99.28]
* dacA (MAK48_00075): serine-type D-Ala-D-Ala carboxypeptidase (penicillin-binding protein 5/6) [K07258; EC 3.4.16.4]
* dacB (MAK48_11765): serine-type D-Ala-D-Ala carboxypeptidase (penicillin-binding protein 5/6) [K07258; EC 3.4.16.4]
* dacF (MAK48_11910): serine-type D-Ala-D-Ala carboxypeptidase (penicillin-binding protein 5/6) [K07258; EC 3.4.16.4]
* ldcB (MAK48_10850): zinc D-Ala-D-Ala carboxypeptidase [K07260; EC 3.4.17.14]
* pbpB (MAK48_08225): penicillin-binding protein 2B [K08724]
* pbpA (MAK48_12700): penicillin-binding protein A [K21465]

Name of this pathway: Peptidoglycan biosynthesis - Bacillus sp. Man122
KEGG pathway bacm00550
Class: Metabolism > Glycan biosynthesis and metabolism

Peptidoglycan is a macromolecule made of long aminosugar strands cross-linked by short peptides. It forms the cell wall in bacteria surrounding the cytoplasmic membrane. The glycan strands are typically comprised of repeating N-acetylglucosamine (GlcNAc) and N-acetylmuramic acid (MurNAc) disaccharides. Each MurNAc is linked to a peptide of three to five amino acid residues. Disaccharide subunits are first assembled on the cytoplasmic side of the bacterial membrane on a polyisoprenoid anchor (lipid I and II). Polymerization of disaccharide subunits by transglycosylases and cross-linking of glycan strands by transpeptidases occur on the other side of the membrane. Bacterial cell wall biosynthesis inhibitors form a major class of antibiotics.
